Path2Models BMID000000140332: Tyrosine metabolism
Organism: Rhodopseudomonas palustris (strain BisB5)
24 reactions and 25 genes.
The model assigns no subsystems; reactions are grouped by the KEGG pathway of their KEGG reaction, so a group may be only a fragment of its pathway. Arrows are two-way because the pipeline did not curate directions.

1. Succinate-semialdehyde:NADP+ oxidoreductase (MNXR4910_i), EC 1.2.1.16, 1.2.1.79
   2 H(+) + succinate(2-) + NADPH <-> 4-oxobutanoate + H2O + NADP(+)  (intracellular)
   Genes: RPD_0255 or MetaCyc_GHDC_259_MONOMER

2. 5-carboxymethyl-2-hydroxymuconic-semialdehyde:NADP+ oxidoreductase (MNXR59642_i), EC 1.1.1.312, 1.2.1.45
   H(+) + H(+) + (3E)-5-oxopent-3-ene-1,2,5-tricarboxylate + NADPH <-> 5-Carboxymethyl-2-hydroxymuconic semialdehyde + H2O + NADP(+)  (intracellular)
   Genes: RPD_0981 or RPD_3591

3. 5-carboxymethyl-2-hydroxymuconic-semialdehyde:NAD+ oxidoreductase (MNXR56603_i), EC 1.1.1.312, 1.2.1.45, 1.2.1.60
   2 H(+) + NADH(2-) + (3E)-5-oxopent-3-ene-1,2,5-tricarboxylate <-> 5-Carboxymethyl-2-hydroxymuconic semialdehyde + H2O + NAD(+)  (intracellular)
   Genes: RPD_0981 or RPD_3591 or MetaCyc_GHDC_3651_MONOMER

4. Succinate-semialdehyde:NAD+ oxidoreductase (MNXR4909_i), EC 1.2.1.16, 1.2.1.24
   2 H(+) + NADH(2-) + succinate(2-) <-> 4-oxobutanoate + H2O + NAD(+)  (intracellular)
   Genes: RPD_0255

5. 3,4-dihydroxyphenylethyleneglycol:NAD+ oxidoreductase (MNXR111_i), EC 1.1.1.1
   3,4-dihydroxyphenylethyleneglycol + NAD(+) <-> H(+) + NADH(2-) + 3,4-dihydroxymandelaldehyde  (intracellular)
   Genes: RPD_1250 or RPD_2034 or RPD_2086 or RPD_2972 or RPD_3495

6. 4-[(1R)-2-Amino-1-hydroxyethyl]-1,2-benzenediol:oxygen oxidoreductase(deaminating)(flavin-containing) (MNXR54918_i), EC 1.4.3.4
   H(+) + H2O + dioxygen + noradrenaline <-> H(+) + NH4(+) + 3,4-dihydroxymandelaldehyde + hydrogen peroxide  (intracellular)
   Genes: RPD_0698

7. 4-[(1R)-1-Hydroxy-2-(methylamino)ethyl]-1,2-benzenediol:oxygen oxidoreductase(deaminating)(flavin-containing) (MNXR54917_i), EC 1.4.3.4
   H2O + R-adrenaline + dioxygen <-> 3,4-dihydroxymandelaldehyde + hydrogen peroxide + methylammonium  (intracellular)
   Genes: RPD_0698

8. L-Metanephrine:oxygen oxidoreductase (deaminating) (flavin-containing) (MNXR56292_i), EC 1.4.3.4
   H(+) + H2O + dioxygen + Metanephrine <-> H(+) + 3-methoxy-4-hydroxyphenylglycolaldehyde + hydrogen peroxide + methylammonium  (intracellular)
   Genes: RPD_0698

9. L-Normetanephrine:oxygen oxidoreductase (deaminating) (copper-containing) (MNXR55694_i), EC 1.4.3.4
   H2O + dioxygen + L-Normetanephrine <-> NH4(+) + 3-methoxy-4-hydroxyphenylglycolaldehyde + hydrogen peroxide  (intracellular)
   Genes: RPD_0698

10. 4-(2-Aminoethyl)-1,2-benzenediol:oxygen oxidoreductase(deaminating)(flavin-containing) (MNXR222_i), EC 1.4.3.21, 1.4.3.4, 1.4.3.6, 1.4.9.2
   H2O + dopamine + dioxygen <-> 3,4-dihydroxyphenylacetaldehyde + NH4(+) + hydrogen peroxide  (intracellular)
   Genes: RPD_0698

11. 3-Methoxytyramine:oxygen oxidoreductase (deaminating) (copper-containing) (MNXR179_i), EC 1.4.3.4
   H2O + 3-methoxytyramine + dioxygen <-> NH4(+) + hydrogen peroxide + (4-hydroxy-3-methoxyphenyl)acetaldehyde  (intracellular)
   Genes: RPD_0698

12. Tyramine:oxygen oxidoreductase(deaminating)(flavin-containing) (MNXR5174_i), EC 1.4.3.21, 1.4.3.22, 1.4.3.4, 1.4.3.6, 1.4.9.2
   H2O + dioxygen + tyramine <-> NH4(+) + hydrogen peroxide + (4-hydroxyphenyl)acetaldehyde  (intracellular)
   Genes: RPD_0698

13. L-Tyrosine:oxygen oxidoreductase (deaminating) (MNXR14134_i), EC 1.4.3.2
   H(+) + H2O + dioxygen + L-tyrosine zwitterion <-> H(+) + NH4(+) + 3-(4-hydroxyphenyl)pyruvate + hydrogen peroxide  (intracellular)
   Genes: RPD_3925 or RPD_4101

14. L-tyrosine:2-oxoglutarate aminotransferase (MNXR32524_i), EC 2.6.1.1, 2.6.1.5, 2.6.1.57, 2.6.1.9
   2-oxoglutarate + L-tyrosine zwitterion <-> 3-(4-hydroxyphenyl)pyruvate + L-glutamate  (intracellular)
   Genes: RPD_3925 or RPD_4101

15. L-tyrosine:pyruvate aminotransferase (MNXR18726_i), EC 2.6.1.58
   pyruvate + L-tyrosine zwitterion <-> 3-(4-hydroxyphenyl)pyruvate + L-alanine zwitterion  (intracellular)
   Genes: RPD_3925 or RPD_4101

16. 4-Hydroxyphenylpyruvate:oxygen oxidoreductase (hydroxylating,decarboxylating) (MNXR120_i), EC 1.13.11.27
   CO(2) + homogentisate <-> 3-(4-hydroxyphenyl)pyruvate + dioxygen  (intracellular)

17. Homogentisate:oxygen 1,2-oxidoreductase (decyclizing) (MNXR2959_i), EC 1.13.11.5
   H(+) + 4-maleylacetoacetate <-> homogentisate + dioxygen  (intracellular)
   Genes: RPD_1018 or MetaCyc_GHDC_1039_MONOMER

18. 4-hydroxy-2-oxo-heptandioate succinate semialdehyde-lyase (pyruvate-forming) (MNXR59271_i), EC 4.1.2.-, 4.1.2.n4
   4-oxobutanoate + pyruvate <-> 4-hydroxy-2-ketopimelate  (intracellular)
   Genes: RPD_3586

19. R04895 (MNXR59732_i), EC 4.2.1.-
   2-oxohept-3-enedioate + H2O <-> 4-hydroxy-2-ketopimelate  (intracellular)
   Genes: RPD_3589

20. R04131 (MNXR59607_i), EC 4.2.1.-
   H2O + 2-Oxohept-3-enedioate <-> 4-hydroxy-2-ketopimelate  (intracellular)
   Genes: RPD_3589

21. 4-Maleylacetoacetate cis-trans-isomerase (MNXR3379_i), EC 5.2.1.2
   4-maleylacetoacetate <-> 4-fumarylacetoacetate(2-)  (intracellular)
   Genes: RPD_1019 or MetaCyc_GHDC_1040_MONOMER

22. 4-fumarylacetoacetate fumarylhydrolase (MNXR2339_i), EC 3.7.1.2
   H2O + 4-fumarylacetoacetate(2-) <-> H(+) + acetoacetate + fumarate(2-)  (intracellular)
   Genes: RPD_1020 or MetaCyc_GHDC_1633_MONOMER or MetaCyc_GHDC_1041_MONOMER

23. R04777 (MNXR59710_i), EC 2.3.1.-
   H(+) + CoA + p-Hydroxyphenylacetylglycine <-> glycine + 4-Hydroxyphenylacetyl-CoA  (intracellular)
   Genes: RPD_3819

24. 5-Carboxymethyl-2-hydroxymuconate delta2,delta4-2-oxo,delta3-isomerase (MNXR41530_i), EC 5.3.3.10
   (3E)-5-oxopent-3-ene-1,2,5-tricarboxylate <-> 5-Carboxy-2-oxohept-3-enedioate  (intracellular)
   Genes: RPD_3590 or RPD_4085

Genes: RPD_0255, MetaCyc_GHDC_259_MONOMER, RPD_0698, RPD_1250, RPD_2034, RPD_2086, RPD_2972, RPD_3495, RPD_1019, MetaCyc_GHDC_1040_MONOMER, RPD_1018, MetaCyc_GHDC_1039_MONOMER, RPD_3925, RPD_4101, RPD_3819, RPD_0981, RPD_3591, MetaCyc_GHDC_3651_MONOMER, RPD_3590, RPD_4085, RPD_3589, RPD_3586, RPD_1020, MetaCyc_GHDC_1633_MONOMER, MetaCyc_GHDC_1041_MONOMER